PWY-6151-GS in Bifidobacterium animalis
Subsystem of YL2 (AGStecher/OMM12-Resource), a genome-scale metabolic model of Bifidobacterium animalis. It holds 6 reactions and 3 genes.

- H2O + S-Ribosylhomocysteine <-> Homocysteine + D-Ribose in the cytosol. S-(5-deoxy-D-ribos-5-yl)-L-homocysteine homocysteine-lyase (EC 4.4.1.21, 3.13.1.2), encoded by QQQ90369_1.
- Homocysteine + 5-Methyltetrahydropteroyltri-L-glutamate -> L-Methionine + Tetrahydropteroyltri-L-glutamate in the cytosol. 5-Methyltetrahydropteroyltri-L-glutamate:L-homocysteine S-methyltransferase (EC 2.1.1.14), encoded by QQQ90123_1. KEGG R04405; MetaNetX MNXR101555.
- H2O + ATP + L-Methionine -> H+ + Phosphate + PPi + S-Adenosyl-L-methionine in the cytosol. ATP:L-methionine S-adenosyltransferase (EC 2.5.1.6, 2.4.2.13), encoded by QQQ90328_1. KEGG R00177; MetaNetX MNXR101407.
- 5-Methyltetrahydropteroyltri-L-glutamate + Selenohomocysteine <-> Tetrahydropteroyltri-L-glutamate + Selenomethionine in the cytosol. 5-methyltetrahydropteroyltri-L-glutamate:L-selenohomocysteine Se-methyltransferase (EC 2.1.1.14), encoded by QQQ90123_1.
- H2O + ATP + Selenomethionine -> H+ + Phosphate + PPi + Se-Adenosylselenomethionine in the cytosol. ATP:L-selenomethione S-adenosyltransferase (EC 2.5.1.6, 2.4.2.13), encoded by QQQ90328_1. KEGG R04771; MetaNetX MNXR104321.
- S-Ribosylhomocysteine <-> Homocysteine + 4-5-dihydroxy-2-3-pentanedione in the cytosol. S-ribosylhomocysteine lyase (EC 4.4.1.21, 3.13.1.2), encoded by QQQ90369_1. KEGG R01291; MetaNetX MNXR104026.

Genes: QQQ90328_1, QQQ90369_1, QQQ90123_1